AGORA2 Lactococcus garvieae 21881, a genome-scale metabolic model of Lactococcus garvieae 21881: subsystems with one or two reactions
Reactions are grouped by the subsystem they have in other AGORA2 strains.

1. 2-Isopentenyl-diphosphate:ATP delta2-isopentenyltransferase
   ATP + Dimethylallyl diphosphate + H+ <-> Isopentenyladenosine-5-triphosphate + Diphosphate  (cytoplasm)
   Genes: WP_019291711.1 or LG21881_RS0102860
2. 2-Isopentenyl-diphosphate:ADP delta2-isopentenyltransferase
   ADP + Dimethylallyl diphosphate + H+ <-> Isopnetenyladenosine-5-diphosphate + Diphosphate  (cytoplasm)
   Genes: LG21881_RS0102860 or WP_019291711.1
Subsystem: Zeatin biosynthesis

1. 3-cyano-L-alanine carboxy-lyase (3-aminopropiononitrile-forming)
   L-3-Cyanoalanine + 2 H+ <-> 3-Aminopropiononitrile + CO2  (cytoplasm)
   Genes: WP_019292501.1
2. (Z)-phenylacetaldehyde-oxime hydro-lyase
   (Z)-Phenylacetaldehyde oxime <-> Benzyl cyanide + H2O  (cytoplasm)
   Genes: LG21881_RS0104875 or WP_019293757.1
Subsystem: Cyanoamino acid metabolism

1. Acetyl-CoA:cortisol O-acetyltransferase
   Acetyl-CoA + cortisol <-> CoA + Hydrocortisone acetate  (cytoplasm)
   Genes: WP_017370582.1
Subsystem: Steroid metabolism

1. acetolactate decarboxylase, EC 4.1.1.5
   (S)-2-Acetolactate + H+ -> (R)-Acetoin + CO2  (cytoplasm)
   Genes: LG21881_RS0102610 or WP_019291674.1 or WP_019292570.1 or LG21881_RS0109085
2. acetoin dehydrogenase complex, EC 2.3.1.190
   (R)-Acetoin + CoA + NAD+ <-> Acetaldehyde + Acetyl-CoA + H+ + NADH  (cytoplasm)
   Genes: LG21881_RS0106160 and LG21881_RS0106145 and unknown gene and LG21881_RS0106155
Subsystem: Butanoate metabolism

1. biuret amidohydrolase
   Biuret + H2O <-> Allophanate + Ammonium  (cytoplasm)
   Genes: LG21881_RS0102215 or WP_019291615.1
2. Biuret amidohydrolase
   Biuret + H2O + H+ <-> CO2 + Ammonium + Urea  (cytoplasm)
   Genes: WP_019291615.1 or LG21881_RS0102215
Subsystem: Atrazine degradation

1. (3S)-citryl-CoA oxaloacetate-lyase (acetyl-CoA-forming)
   (3S)-Citryl-CoA <-> Acetyl-CoA + H+ + Oxaloacetate  (cytoplasm)
   Genes: WP_019292668.1
2. methyloxaloacetate carboxy-lyase (2-oxobutanoate-forming)
   2-Oxobutanoate + CO2 <-> H+ + Methyloxaloacetate  (cytoplasm)
   Genes: LG21881_RS0100155 or WP_019291341.1
Subsystem: C5-branched dibasic acid metabolism

1. Caffeate carboxy-lyase
   trans-caffeate + H+ <-> 3,4-Dihydroxystyrene + CO2  (cytoplasm)
   Genes: WP_019292501.1
Subsystem: Caffeine metabolism

1. 4-Carboxymethyl-4-methylbut-2-en-1,4-olide methylmutase
   4-Methylmuconolactone <-> 3-Methylmuconolactone  (cytoplasm)
   Genes: WP_019292351.1
Subsystem: Toluene degradation

1. Coproporphyrinogen Oxidase (O2 Required), EC 1.3.3.3
   Coproporphyrinogen III + 2 H+ + O2 -> 2 CO2 + 2 H2O + Protoporphyrinogen IX  (cytoplasm)
   Genes: LG21881_RS0106085
Subsystem: Heme synthesis

1. 2,3-Dimethylmalate pyruvate-lyase
   2,3-Dimethylmalate <-> Propionate + Pyruvate  (cytoplasm)
   Genes: menB [WP_019291846.1]
Subsystem: Nicotine degradation

1. 2, 3-Dioxo-L-Gulonate Decarboxylase (L-Lyxonate-Forming), EC 4.1.1.-
   (4R,5S)-4,5,6-trihydroxy-2,3-dioxohexanoate + H2O -> CO2 + L-lyxonate  (cytoplasm)
   Genes: WP_019292501.1
2. 2, 3-Dioxo-L-Gulonate Decarboxylase (L-Xylonate-Forming), EC 4.1.1.-
   (4R,5S)-4,5,6-trihydroxy-2,3-dioxohexanoate + H2O -> CO2 + L-xylonate  (cytoplasm)
   Genes: WP_019292501.1
Subsystem: Vitamin C metabolism

1. alpha,beta-Dihydroxyethyl-TPP:formaldehyde glycolaldehydetransferase
   alpha,beta-Dihydroxyethyl-ThDP + formaldehyde <-> glycerone + H+ + Thiamine diphosphate  (cytoplasm)
   Genes: WP_004258826.1
2. D-Xylulose-5-phosphate:formaldehyde glycolaldehydetransferase
   formaldehyde + D-xylulose 5-phosphate(2-) <-> glycerone + Glyceraldehyde 3-phosphate  (cytoplasm)
   Genes: WP_004258826.1
Subsystem: Methane metabolism

1. formimidoylglutamase, EC 3.5.3.8
   N-Formimidoyl-L-glutamate + H2O + H+ -> Formamide + L-glutamate  (cytoplasm)
   Genes: LG21881_RS0107655
2. N-Formyl-L-aspartate amidohydrolase
   H2O + N-Formyl-L-aspartate <-> L-aspartate + Formate  (cytoplasm)
   Genes: LG21881_RS0109220
Subsystem: Histidine metabolism

1. galactarate dehydratase, EC 4.2.1.42
   D-Galactarate -> 5-Dehydro-4-deoxy-D-glucarate + H2O  (cytoplasm)
   Genes: LG21881_RS0109720 or WP_019292675.1
2. L-Gulono-1,4-lactone lactonohydrolase
   L-gulono-1,4-lactone + H2O <-> L-gulonate + H+  (cytoplasm)
   Genes: WP_019292458.1
Subsystem: Ascorbate and aldarate metabolism

1. Glutamyl-tRNA synthetase, EC 6.1.1.17
   ATP + L-glutamate + tRNA (Glu) -> AMP + L-Glutamyl-tRNA(Glu) + Diphosphate  (cytoplasm)
   Genes: LG21881_RS0100615
Subsystem: tRNA Charging

1. geranial:NAD+ oxidoreductase
   H2O + NAD+ + trans-Citral <-> Geranic acid + 2 H+ + NADH  (cytoplasm)
   Genes: LG21881_RS0111000 or WP_017370978.1
Subsystem: Geraniol degradation

1. 2-Hydroxy-3-carboxy-6-oxo-7-methylocta-2,4-dienoate carboxy-lyase
   2-Hydroxy-3-carboxy-6-oxo-7-methylocta-2,4-dienoate + H+ <-> 2-Hydroxy-6-oxo-7-methylocta-2,4-dienoate + CO2  (cytoplasm)
   Genes: WP_019292501.1
Subsystem: Xylene degradation

1. Glutathione Peroxidase, EC 1.11.1.9
   5(S)-HPETE(1-) + 2 Reduced glutathione -> 5(S)-HETE + Oxidized glutathione + H2O  (cytoplasm)
   Genes: WP_019292720.1
Subsystem: Arachidonic acid metabolism

1. 24-Hydroxycholesterol 7Alpha-Hydroxylase, EC 1.14.13.99
   H+ + NADPH + O2 + (24S)-24-hydroxycholesterol -> H2O + NADP+ + (24S)-7alpha,24-dihydroxycholesterol  (cytoplasm)
   Genes: WP_019292346.1
2. Alcohol Dehydrogenase Bile Acid Biosynthesis
   NAD+ + 5beta-cholestane-3alpha,7alpha,26-triol <-> H+ + NADH + 3alpha,7alpha-dihydroxy-5beta-cholestan-26-al  (cytoplasm)
   Genes: WP_034999378.1 or WP_029346059.1 or LG21881_RS0104475
Subsystem: Bile acid synthesis

1. isochorismatase, EC 3.3.2.1
   H2O + Isochorismate -> 2,3-Dihydro-2,3-dihydroxybenzoate + Pyruvate  (cytoplasm)
   Genes: WP_019291895.1
Subsystem: Biosynthesis of siderophore group nonribosomal peptides

1. 3-deoxy-manno-octulosonate cytidylyltransferase, EC 2.7.7.38
   CTP + 3-Deoxy-D-manno-2-octulosonate -> CMP-3-deoxy-D-manno-octulosonate + Diphosphate  (cytoplasm)
   Genes: WP_019291563.1 or LG21881_RS0101700
2. dTDP-4-dehydrorhamnose reductase, reversible, EC 1.1.1.133
   dTDP-4-dehydro-6-deoxy-L-mannose(2-) + H+ + NADPH <-> dTDP-L-rhamnose + NADP+  (cytoplasm)
   Genes: LG21881_RS0103355 or LG21881_RS0100750 or LG21881_RS0100750 or LG21881_RS0103355
Subsystem: Lipopolysaccharide biosynthesis

1. [Protein]-L-serine epimerase
   Protein serine <-> [Protein]-D-serine  (cytoplasm)
   Genes: LG21881_RS0102960
2. ATP:protein-L-histidine N(pi)-phosphotransferase
   ATP + Protein histidine -> ADP + H+ + Protein N-pros-phosphohistidine  (cytoplasm)
   Genes: LG21881_RS0106965 or WP_019292240.1 or WP_019292239.1 or LG21881_RS0106960
Subsystem: Histone phosphorylation

1. cis-2-Methyl-5-isopropylhexa-2,5-dienal dehydrogenase
   cis-2-Methyl-5-isopropylhexa-2,5-dienal + H2O + NAD+ <-> cis-2-Methyl-5-isopropylhexa-2,5-dienoic acid + 2 H+ + NADH  (cytoplasm)
   Genes: LG21881_RS0111000 or WP_017370978.1
2. trans-2-Methyl-5-isopropylhexa-2,5-dienal dehydrogenase
   H2O + NAD+ + trans-2-Methyl-5-isopropylhexa-2,5-dienal <-> 2 H+ + NADH + trans-2-Methyl-5-isopropylhexa-2,5-dienoic acid  (cytoplasm)
   Genes: LG21881_RS0111000 or WP_017370978.1
Subsystem: Limonene and pinene degradation

1. N-Methyl-2-oxoglutaramate methylamidohydrolase
   H2O + N-Methyl-2-oxoglutaramate <-> 2-Oxoglutarate + methylammonium  (cytoplasm)
   Genes: WP_034999392.1 or WP_019292590.1
Subsystem: Primary amine metabolism

1. 3-oxopropanoate synthase, EC 4.1.1.-
   Acetaldehyde + CO2 -> H+ + 3-oxopropanoate  (cytoplasm)
   Genes: WP_019292501.1
Subsystem: Chloroalkane and chloroalkene degradation

1. Oxaloacetate Decarboxylase, EC 1.1.1.38, 1.1.1.40, 4.1.1.-, 4.1.1.3
   H+ + Oxaloacetate -> CO2 + Pyruvate  (cytoplasm)
   Genes: LG21881_RS0100155 or WP_019291341.1
2. ATP:(R)-Glycerate 3-Phosphotransferase Ec:2.7.1.31
   ATP + D-glycerate -> 3-Phospho-D-glycerate + ADP + H+  (cytoplasm)
   Genes: LG21881_RS0104915 or WP_019291999.1 or WP_019292648.1 or LG21881_RS0109545
Subsystem: Unassigned

1. Inorganic Diphosphatase, EC 3.6.1.1
   H2O + Diphosphate -> H+ + 2 phosphate  (cytoplasm)
   Genes: LG21881_RS0108010 or I6G86_RS09900 [WP_014024319.1]
Subsystem: Oxidative phosphorylation

1. RE1944, EC 2.3.1.65
   ATP + Lipoate <-> lipoyl-AMP(1-) + Diphosphate  (cytoplasm)
   Genes: LG21881_RS0106140
Subsystem: Lipoate metabolism

1. S-Adenosyl-L-methionine:unsaturated-phospholipid methyltransferase
   S-Adenosyl-L-methionine + Phospholipid olefinic fatty acid <-> S-Adenosyl-L-homocysteine + H+ + Phospholipid methylene fatty acid  (cytoplasm)
   Genes: LG21881_RS0102050
Subsystem: Isoquinoline alkaloid biosynthesis

1. Superoxide Dismutase, EC 1.15.1.1
   2 H+ + 2 superoxide -> Hydrogen peroxide + O2  (cytoplasm)
   Genes: LG21881_RS0100140
2. hydrogen peroxide reductase (thioredoxin), EC 1.11.1.7
   Hydrogen peroxide + Reduced thioredoxin -> 2 H2O + Oxidized thioredoxin  (cytoplasm)
   Genes: LG21881_RS0104975
Subsystem: ROS detoxification

1. ATP:Pantothenate 4-Phosphotransferase, EC 2.7.1.33
   N-[(R)-pantothenoyl]-L-cysteinate + ATP <-> N-((R)-4-Phosphopantothenoyl)-L-cysteine + ADP + H+  (cytoplasm)
   Genes: LG21881_RS0107575
Subsystem: CoA catabolism